Genome-scale metabolic model of Rhodotorula toruloides (SysBioChalmers/MESBcourse): Glycerolipid metabolism
Organism: Rhodotorula toruloides NP11
15 reactions and 16 genes.

- 2-methylbutanal + H+ + NADPH => 2-methylbutanol + NADP(+) in the cytoplasm. aldehyde dehydrogenase (2-methylbutanol, NADP) (EC 1.1.1.-, 1.1.1.2), encoded by RHTO_00641 or RHTO_01922 or RHTO_01930 or RHTO_03963 or RHTO_06555 or RHTO_07249 or RHTO_07889. Included by getModelFromHomology
- acetaldehyde + H2O + NADP(+) => acetate + 2 H+ + NADPH in the cytoplasm. aldehyde dehydrogenase (acetaldehyde, NADP) (EC 1.2.1.4), encoded by RHTO_04310 or RHTO_04425 or RHTO_05838. Included by getModelFromHomology
- H2O + indol-3-ylacetaldehyde + NADP(+) => 2 H+ + indole-3-acetate + NADPH in the cytoplasm. aldehyde dehydrogenase (indole-3-acetaldehyde, NADP) (EC 1.2.1.4), encoded by RHTO_04310 or RHTO_04425 or RHTO_05838. Included by getModelFromHomology
- glycerol + NADP(+) => glycerone + H+ + NADPH in the cytoplasm. glycerol dehydrogenase (NADP-dependent) (EC 1.1.1.156), encoded by RHTO_00641 or RHTO_03032 or RHTO_03963 or RHTO_06555 or RHTO_07387. Included by getModelFromHomology
- ATP + glycerone => ADP + dihydroxyacetone phosphate + H+ in the cytoplasm. dihydroxyacetone kinase (EC 2.7.1.28, 2.7.1.29), encoded by RHTO_04669. Included by getModelFromHomology
- H+ + NADPH + phenylacetaldehyde => 2-phenylethanol + NADP(+) in the cytoplasm. aldehyde dehydrogenase (2-phenylethanol, NADP) (EC 1.1.1.2), encoded by RHTO_01922 or RHTO_01930 or RHTO_07249 or RHTO_07889. Included by getModelFromHomology
- acetaldehyde + H2O + NAD => acetate + 2 H+ + NADH in the mitochondrion. aldehyde dehydrogenase (acetylaldehyde, NAD) (EC 1.2.1.5), encoded by RHTO_02062 or RHTO_04310 or RHTO_04425 or RHTO_05838. Included by getModelFromHomology
- acetaldehyde + H2O + NADP(+) => acetate + 2 H+ + NADPH in the mitochondrion. aldehyde dehydrogenase (acetylaldehyde, NADP) (EC 1.2.1.5), encoded by RHTO_02062 or RHTO_04310 or RHTO_04425 or RHTO_05838. Included by getModelFromHomology
- H2O + indol-3-ylacetaldehyde + NAD => 2 H+ + indole-3-acetate + NADH in the mitochondrion. aldehyde dehydrogenase (indole-3-acetaldehyde, NAD) (EC 1.2.1.5), encoded by RHTO_02062 or RHTO_04310 or RHTO_04425 or RHTO_05838. Included by getModelFromHomology
- H2O + indol-3-ylacetaldehyde + NADP(+) => 2 H+ + indole-3-acetate + NADPH in the mitochondrion. aldehyde dehydrogenase (indole-3-acetaldehyde, NADP) (EC 1.2.1.5), encoded by RHTO_02062 or RHTO_04310 or RHTO_04425 or RHTO_05838. Included by getModelFromHomology
- 3-methylbutanal + H+ + NADPH => isoamylol + NADP(+) in the cytoplasm. aldehyde dehydrogenase (isoamyl alcohol, NADP) (EC 1.1.1.2), encoded by RHTO_01922 or RHTO_01930 or RHTO_07249 or RHTO_07889. Included by getModelFromHomology
- H+ + isobutyraldehyde + NADPH => isobutanol + NADP(+) in the cytoplasm. aldehyde dehydrogenase (isobutyl alcohol, NADP) (EC 1.1.1.2), encoded by RHTO_01922 or RHTO_01930 or RHTO_07249 or RHTO_07889. Included by getModelFromHomology
- 4-aminobutanal + H2O + NAD => gamma-aminobutyrate + 2 H+ + NADH in the mitochondrion. Aminobutyraldehyde dehydrogenase (EC 1.2.1.5), encoded by RHTO_02062 or RHTO_04310 or RHTO_04425 or RHTO_05838. Included by getModelFromHomology
- ATP + glycerol => ADP + glycerol 3-phosphate + H+ in the cytoplasm. glycerol kinase (EC 2.7.1.30), encoded by RHTO_07649. Included by getModelFromHomology
- glycerol 3-phosphate + H2O => glycerol + phosphate in the cytoplasm. glycerol-3-phosphatase (EC 3.1.3.21), encoded by RHTO_04434. Included by getModelFromHomology